manoli_sucrose (SBGlab/PROMICON): Alanine and Aspartate Metabolism
Organism: Pseudomonas putida KT2440
9 reactions and 14 genes.
The model file names no subsystems; reactions are grouped by the subsystem or pathway that their identifiers have in BiGG, VMH, KEGG or MetaCyc, so a group may be only a fragment of its pathway.

1. alanine racemase (ALAR), EC 5.1.1.1
   L_Alanine <=> D_Alanine  (cytosol)
   Genes: PP_5269 or PP_3722

2. D Amino acid dehydrogenase (DAAD), EC 1.4.99.1
   H2O + D_Alanine + FAD => Ammonium + Pyruvate + FADH2  (cytosol)
   Genes: PP_4434 or PP_5270

3. L alanine transaminase (ALATA_L), EC 2.6.1.2
   L_Alanine + 2_Oxoglutarate <=> Pyruvate + L_Glutamate  (cytosol)
   Genes: PP_1872 or PP_0817

4. aspartate transaminase (ASPTA), EC 2.6.1.1
   2_Oxoglutarate + L_Aspartate <=> L_Glutamate + Oxaloacetate  (cytosol)
   Genes: PP_3721 or PP_1972

5. L asparaginase (ASNNpp), EC 3.5.1.1, 3.5.1.38, 3.5.5.4
   H2O + L_Asparagine => L_Aspartate + Ammonium  (periplasm)
   Genes: PP_2453

6. L asparaginase (ASNN), EC 3.5.1.1, 3.5.1.38, 3.5.5.4
   H2O + L_Asparagine => Ammonium + L_Aspartate  (cytosol)
   Genes: PP_0495 or PP_1160

7. asparagine synthase glutamine hydrolysing (ASNS1), EC 6.3.5.4
   ATP + H2O + L_Glutamine + L_Aspartate => H + AMP + Diphosphate + L_Glutamate + L_Asparagine  (cytosol)
   Genes: PP_1750

8. L aspartate oxidase (ASPO1), EC 1.4.3.16, 1.4.3.2
   H2O + O2 + L_Aspartate => Ammonium + Hydrogen_peroxide + Oxaloacetate  (cytosol)
   Genes: PP_1426

9. L aspartase (ASPT), EC 4.3.1.1
   L_Aspartate => Ammonium + Fumarate  (cytosol)
   Genes: PP_5338

Genes: PP_5269, PP_3722, PP_1872, PP_0817, PP_0495, PP_1160, PP_2453, PP_1750, PP_1426, PP_5338, PP_3721, PP_1972, PP_4434, PP_5270